alginate biosynthesis II (bacterial) in Pseudomonas mandelii
Subsystem of Pseudomonas_mandelii (AuReMe/HoloInteract), a genome-scale metabolic model of Pseudomonas mandelii. It holds 3 reactions and 6 genes.

1. mannuronan synthase
   GDP-α-D-mannuronate -> mannuronan + GDP + H+  (cytosol)
   Genes: K3369_RS05815

2. mannuronan 5-epimerase AlgG
   mannuronan -> alginate  (cytosol)
   Genes: K3369_RS05795

3. alginate O-acetyltransferase AlgF
   alginate + an acetylated acetyl acceptor donor -> acetylated alginate + a non-acetylated acetyl acceptor donor  (cytosol)
   Genes: (K3369_RS05775) or (K3369_RS05790) or (K3369_RS05770) or (K3369_RS12255)